One subsystem of 1095769.4 (emmamglass/ProbioticsAndWomensHealth), a genome-scale metabolic model of Noviherbaspirillum massiliense JC206: 21 reactions and 25 genes.
The model file names no subsystems; reactions are grouped by the subsystem or pathway that their identifiers have in BiGG, VMH, KEGG or MetaCyc, so a group may be only a fragment of its pathway.
The model names genes by KEGG entries, such as dug:HH213_01900. These are probably homologs, not this organism's own genes.

1. ATP:2-dehydro-3-deoxy-D-gluconate 6-phosphotransferase, EC 2.7.1.45
   ATP + 2-keto-3-deoxygluconate <=> ADP + H+ + 2-Dehydro-3-deoxy-D-galactonate 6-phosphate  (cytosol)
   Genes: dug:HH213_01900 or llp:GH975_03455

2. beta-D-Glucose:NADP+ 1-oxoreductase, EC 1.1.1.119, 1.1.1.47
   beta-D-Glucose + NADP <=> NADPH + H+ + Gluconolactone  (cytosol)
   Genes: add:HUW48_19375 or nok:FAY22_08050

3. D-Glucono-1,5-lactone lactonohydrolase, EC 3.1.1.17
   Gluconolactone + H2O <=> GLCN + H+  (cytosol)
   Genes: mali:EYF70_16850 or pow:IJ21_01260

4. D-Gluconate:(acceptor) 2-oxidoreductase, EC 1.1.99.3
   FAD + GLCN <=> 2-Dehydro-D-gluconate + FADH2  (cytosol)
   Genes: bfz:BAU07_19150 or bfz:BAU07_19155

5. D-Gluconate:Nadp+ 2-Oxidoreductase, EC 1.1.1.215
   NADP + GLCN <=> 2-Dehydro-D-gluconate + NADPH + H+  (cytosol)
   Genes: hee:hmeg3_14570

6. beta-D-Glucose:NAD+ 1-oxoreductase, EC 1.1.1.118, 1.1.1.47
   NAD + beta-D-Glucose <=> NADH + H+ + Gluconolactone  (cytosol)
   Genes: add:HUW48_19375 or nok:FAY22_08050

7. D-glucose:ubiquinone oxidoreductase, EC 1.1.5.2
   Q + ALPHA-D-GLUCOSE <=> Gluconolactone + QH2  (cytosol)
   Genes: fmr:Fuma_01644 or plm:Plim_1972

8. 2-Dehydro-3-Deoxy-D-Gluconate-6-Phosphate D-Glyceraldehyde-3-Phosphate-Lyase, EC 4.1.2.-, 4.1.2.14
   2-Keto-3-deoxy-6-phosphogluconate <=> Pyruvate + Glyceraldehyde3-phosphate  (cytosol)
   Genes: hee:hmeg3_17845

9. Transaldolase, EC 2.2.1.2
   Glyceraldehyde3-phosphate + Sedoheptulose7-phosphate <=> D-Erythrose4-phosphate + D-fructose-6-phosphate  (cytosol)
   Genes: nok:FAY22_04540

10. D-Fructose 6-phosphate:D-glyceraldehyde-3-phosphate glycolaldehyde transferase, EC 2.2.1.1
   D-Xylulose5-phosphate + D-Erythrose4-phosphate <=> Glyceraldehyde3-phosphate + 6-O-phosphonato-beta-D-fructofuranose  (cytosol)
   Genes: apv:Apar_0129 or nok:FAY22_11335

11. Transketolase, EC 2.2.1.1
   D-Xylulose5-phosphate + alpha-D-Ribose 5-phosphate <=> Glyceraldehyde3-phosphate + Sedoheptulose7-phosphate  (cytosol)
   Genes: apv:Apar_0129 or nok:FAY22_11335

12. ATP:(R)-glycerate 2-phosphotransferase, EC 2.7.1.-, 2.7.1.165, 2.7.1.31
   ATP + Glycerate <=> ADP + H+ + 2-Phospho-D-glycerate  (cytosol)
   Genes: tni:TVNIR_3182 or mms:mma_0382

13. Ribokinase, EC 2.7.1.15
   D-Ribose + ATP <=> ADP + H+ + ribose-5-phosphate  (cytosol)
   Genes: ccx:COCOR_00599

14. 5-phosphoribose isomerase, EC 5.3.1.6
   ribose-5-phosphate <=> D-Ribulose5-phosphate  (cytosol)
   Genes: har:HEAR1091

15. Erythrose-4-Phosphate Epimerase, EC 5.1.3.1
   D-Ribulose5-phosphate <=> D-Xylulose5-phosphate  (cytosol)
   Genes: har:HEAR0202

16. 5-phosphoribose pyrophosphorylase, EC 2.7.6.1
   ATP + ribose-5-phosphate <=> AMP + H+ + PRPP  (cytosol)
   Genes: hfr:G5S34_21365

17. ATP:ribose-1,5-bisphosphate phosphotransferase, EC 2.7.4.23
   Ribose 1,5-bisphosphate + ATP + H+ <=> ADP + PRPP  (cytosol)
   Genes: lhk:LHK_01589

18. Deoxyribokinase, EC 2.7.1.15
   deoxyribose-5-phosphate + ADP + H+ <=> Thyminose + ATP  (cytosol)
   Genes: ccx:COCOR_00599

19. 6-Phospho-D-gluconate hydro-lyase(2-dehydro-3-deoxy-6-phospho-D-gluconate-forming), EC 4.2.1.12
   6-Phospho-D-gluconate => H2O + 2-Dehydro-3-deoxy-D-galactonate 6-phosphate  (cytosol)
   Genes: nok:FAY22_04560

20. 6-phosphoglucose dehydrogenase, EC 1.1.1.49
   NADP + beta-D-Glucose 6-phosphate <=> 6-phospho-D-glucono-1-5-lactone + NADPH + H+  (cytosol)
   Genes: nok:FAY22_04550

21. Phosphoglucomutase, EC 5.4.2.2, 5.4.2.7
   Ribose 1-phosphate <=> alpha-D-Ribose 5-phosphate  (cytosol)
   Genes: salx:SALLE_v1c03860

Subsystem: Pentose phosphate pathway